One subsystem of Gut microbiome atlas model msp_1139, a genome-scale metabolic model of [Clostridium] sp. CAG:389 (metagenomic species pangenome msp_1139): 7 reactions.
The model file names no subsystems; reactions are grouped by the subsystem or pathway that their identifiers have in BiGG, VMH, KEGG or MetaCyc, so a group may be only a fragment of its pathway.

1. GTP 7,8-8,9-dihydrolase (pyrophosphate-forming), EC 3.5.4.25
   3 H2O + GTP -> PPi + Formate + H+ + 2,5-Diamino-6-(5'-phosphoribosylamino)-4-pyrimidineone  (cytosol)

2. 2,5-Diamino-6-hydroxy-4-(5-phosphoribosylamino)-pyrimidine, EC 3.5.4.26
   H2O + H+ + 2,5-Diamino-6-(5'-phosphoribosylamino)-4-pyrimidineone -> NH3 + 5-Amino-6--5-phosphoribosylaminouracil  (cytosol)

3. 5-amino-6-(5-phosphoribitylamino)uracil:NADP+ 1'-oxidoreductase, EC 1.1.1.193
   NADPH + H+ + 5-Amino-6--5-phosphoribosylaminouracil -> NADP + 5-Amino-6--5-phosphoribitylaminouracil  (cytosol)

4. pyrimidine phosphatase, EC 3.1.3.-
   H2O + 5-Amino-6--5-phosphoribitylaminouracil -> Phosphate + H+ + 4--1-D-Ribitylamino-5-aminouracil  (cytosol)

5. ATP:riboflavin 5'-phosphotransferase, EC 2.7.1.26
   ATP + Riboflavin -> ADP + FMN  (cytosol)

6. ATP:FMN adenylyltransferase, EC 2.7.7.2
   ATP + FMN -> PPi + FAD  (cytosol)

7. 3,4-Dihydroxy-2-butanone 4-phosphate synthase, EC 4.1.99.12
   D-Ribulose5-phosphate -> Formate + H+ + 3-4-dihydroxy-2-butanone4-phosphate  (cytosol)

Subsystem: Riboflavin metabolism